BiGG (Jingyi-Cai/OptME): Fatty Acid Metabolism (part 1 of 2)
Organism: an organism or community that the file does not name
273 reactions.
The model file names no subsystems; reactions are grouped by the subsystem or pathway that their identifiers have in BiGG, VMH, KEGG or MetaCyc, so a group may be only a fragment of its pathway.

1. Acetyl CoA C acetyltransferase  octanoyl CoA   peroxisomal (ACACT4p), EC 2.3.1.16, 2.3.1.9
   3-Oxodecanoyl-CoA + CoA => Acetyl-CoA + Octanoyl-CoA (n-C8:0CoA)  (peroxisome)

2. Butanoyl-CoA:acetyl-CoA C-butanoyltransferase (ACACT2), EC 2.3.1.16, 2.3.1.9
   3-Oxohexanoyl-CoA + CoA <=> Acetyl-CoA + Butanoyl-CoA  (peroxisome)

3. Carnitine O acetyltransferase  reverse direction  peroxisomal (CSNATp), EC 2.3.1.7
   Acetyl-CoA + L-Carnitine <=> O Acetylcarnitine + CoA  (peroxisome)

4. Butanoyl-CoA:oxygen 2-oxidoreductase (ACOA40OR), EC 1.3.3.6, 1.3.8.1, 1.3.8.7
   Butanoyl-CoA + FAD <=> Crotonoyl-CoA + FADH2  (peroxisome)

5. Octanoyl-CoA:oxygen 2-oxidoreductase (ACOA80OR), EC 1.3.3.6, 1.3.8.7, 1.3.8.8
   FAD + Octanoyl-CoA (n-C8:0CoA) <=> FADH2 + Trans-Oct-2-enoyl-CoA  (peroxisome)

6. (S)-Hydroxyoctanoyl-CoA hydro-lyase (ECOAH3_1), EC 4.2.1.17, 4.2.1.74
   H2O + Trans-Oct-2-enoyl-CoA <=> (S)-3-Hydroxyoctanoyl-CoA  (peroxisome)

7. (S)-hydroxyoctanoyl-CoA:NAD oxidoreductase (HACD3_1), EC 1.1.1.211, 1.1.1.35
   (S)-3-Hydroxyoctanoyl-CoA + NAD+ => 3-Oxooctanoyl-CoA + H+ + NADH  (peroxisome)

8. Hexanoyl-CoA:acetyl-CoA C-acyltransferase (ACACT3), EC 2.3.1.9
   3-Oxooctanoyl-CoA + CoA => Acetyl-CoA + Hexanoyl-CoA (n-C6:0CoA)  (peroxisome)

9. Hexanoyl-CoA:(acceptor) 2,3-oxidoreductase (ACOA60OR), EC 1.3.99.3
   FAD + Hexanoyl-CoA (n-C6:0CoA) <=> FADH2 + Trans-Hex-2-enoyl-CoA  (peroxisome)

10. (S)-Hydroxyhexanoyl-CoA hydro-lyase (ECOAH2_1), EC 4.2.1.17, 4.2.1.74
   H2O + Trans-Hex-2-enoyl-CoA <=> (S)-3-Hydroxyhexanoyl-CoA  (peroxisome)

11. (S)-hydroxyhexanoyl-CoA:NAD oxidoreductase (HACD2_1), EC 1.1.1.211, 1.1.1.35
   (S)-3-Hydroxyhexanoyl-CoA + NAD+ <=> 3-Oxohexanoyl-CoA + H+ + NADH  (peroxisome)

12. Acetyl CoA C acyltransferase  decanoyl CoA   peroxisomal (ACACT5p), EC 2.3.1.9
   3-Oxododecanoyl-CoA + CoA => Acetyl-CoA + Decanoyl-CoA (n-C10:0CoA)  (peroxisome)

13. Decanoyl-CoA:(acceptor) 2,3-oxidoreductase (ACOA100OR), EC 1.3.99.3
   Decanoyl-CoA (n-C10:0CoA) + FAD <=> Trans-Dec-2-enoyl-CoA + FADH2  (peroxisome)

14. Acetyl CoA C acetyltransferase  dodecanoyl   peroxisomal (ACACT6p), EC 2.3.1.16, 2.3.1.9
   3-Oxotetradecanoyl-CoA + CoA => Acetyl-CoA + Dodecanoyl-CoA (n-C12:0CoA)  (peroxisome)

15. Lauroyl-CoA:(acceptor) 2,3-oxidoreductase (ACOA120OR), EC 1.3.3.6, 1.3.8.7, 1.3.8.8
   Dodecanoyl-CoA (n-C12:0CoA) + FAD => Trans-Dodec-2-enoyl-CoA + FADH2  (peroxisome)

16. Acetyl CoA acyltransferase  tetradecanoyl CoA   peroxisomal (ACACT7p), EC 2.3.1.155, 2.3.1.16, 2.3.1.9
   3-Oxohexadecanoyl-CoA + CoA => Acetyl-CoA + Tetradecanoyl-CoA (n-C14:0CoA)  (peroxisome)

17. Tetradecanoyl-CoA:(acceptor) 2,3-oxidoreductase (ACOA140OR), EC 1.3.3.6, 1.3.8.7, 1.3.8.8
   FAD + Tetradecanoyl-CoA (n-C14:0CoA) <=> FADH2 + Trans-Tetradec-2-enoyl-CoA  (peroxisome)

18. Acetyl CoA acyltransferase  hexadecanoyl CoA   peroxisomal (ACACT8p)
   3-Oxooctadecanoyl-CoA + CoA => Acetyl-CoA + Palmitoyl-CoA (n-C16:0CoA)  (peroxisome)

19. Acyl CoA oxidase  hexadecanoyl CoA   peroxisomal (ACOAO7p)
   O2 + Palmitoyl-CoA (n-C16:0CoA) => Hydrogen peroxide + Trans-Hexadec-2-enoyl-CoA  (peroxisome)

20. Palmitoyl-CoA:oxygen 2-oxidoreductase (ACOA160OR), EC 1.3.3.6, 1.3.8.7, 1.3.8.8
   FAD + Palmitoyl-CoA (n-C16:0CoA) <=> FADH2 + Trans-Hexadec-2-enoyl-CoA  (peroxisome)

21. Peroxisomal acyl CoA thioesterase (PTE2x), EC 3.1.2.2, 3.1.2.22
   H2O + Palmitoyl-CoA (n-C16:0CoA) => CoA + H+ + Hexadecanoate (n-C16:0)  (peroxisome)

22. Carnitine O aceyltransferase  mitochondrial (CSNATm), EC 2.3.1.7
   O Acetylcarnitine + CoA <=> Acetyl-CoA + L-Carnitine  (mitochondrion)

23. DMNONCRNCPT2 (C110CPT2m)
   CoA + 4,8 dimethylnonanoyl carnitine <=> L-Carnitine + 4,8 dimethylnonanoyl-CoA  (mitochondrion)

24. Palmitoyl CoA desaturase  n C160CoA   n C161CoA (DESAT16), EC 1.14.19.1
   H+ + NADPH + O2 + Palmitoyl-CoA (n-C16:0CoA) => 2 H2O + Hexadecenoyl-CoA (n-C16:1CoA) + NADP+  (cytosol)

25. Fatty acyl ACP hydrolase (FA180ACPH), EC 3.1.2.14
   H2O + Octadecanoyl-ACP (n-C18:0ACP) => Acyl carrier protein + H+ + Octadecanoate (n-C18:0)  (cytosol)

26. AACPS10
   Acyl carrier protein + ATP + 10-methylstearic acid => AMP + 10methyl stearyoyl-ACP + Diphosphate  (cytosol)

27. PHDCATA
   Acyl carrier protein + Phenol palmitic coenzyme A <=> CoA + Phenol palmitic acid ACP  (cytosol)

28. FASm2002
   3 H+ + (S)-Methylmalonyl-CoA + 2 NADPH + Octadecanoate (n-C18:0) => CO2 + CoA + H2O + Methyl arachidic acid + 2 NADP+  (cytosol)

29. FASm2202
   3 H+ + Methyl arachidic acid + (S)-Methylmalonyl-CoA + 2 NADPH => CO2 + CoA + Di-methyl behenic acid + H2O + 2 NADP+  (cytosol)

30. FASm2402
   Di-methyl behenic acid + 3 H+ + (S)-Methylmalonyl-CoA + 2 NADPH => CO2 + CoA + H2O + 2 NADP+ + Tri-methyl lignoceric acid  (cytosol)

31. PATS
   5 H+ + Octadecanoate (n-C18:0) + 4 Tri-methyl lignoceric acid + Trehalose => 5 H2O + Penta-acyl trehalose  (cytosol)

32. Fatty acid oxidation (octadecanoate) (FAO3)
   ATP + 9 CoA + 8 FAD + 8 H2O + 8 NAD+ + Octadecanoate (n-C18:0) => 9 Acetyl-CoA + AMP + 8 FADH2 + 8 H+ + 8 NADH + Diphosphate  (cytosol)

33. Fatty acid synthase  n C80   lumped reaction (FAS80_L), EC 2.3.1.85
   Acetyl-CoA + 8 H+ + 3 Malonyl CoA + 6 NADPH => 3 CO2 + 4 CoA + 2 H2O + 6 NADP+ + Octanoate (n-C8:0)  (cytosol)

34. Fatty acid synthase  n C100 (FAS100), EC 2.3.1.85
   3 H+ + Malonyl CoA + 2 NADPH + Octanoate (n-C8:0) => CO2 + CoA + Decanoate (n-C10:0) + H2O + 2 NADP+  (cytosol)

35. Fatty acid synthase  n C120 (FAS120), EC 2.3.1.85
   Decanoate (n-C10:0) + 3 H+ + Malonyl CoA + 2 NADPH => CO2 + CoA + Dodecanoate (n-C12:0) + H2O + 2 NADP+  (cytosol)

36. Fatty acid synthase  n C140 (FAS140), EC 2.3.1.85
   Dodecanoate (n-C12:0) + 3 H+ + Malonyl CoA + 2 NADPH => CO2 + CoA + H2O + 2 NADP+ + Tetradecanoate (n-C14:0)  (cytosol)

37. Fatty acid synthase  n C160 (FAS160), EC 2.3.1.85
   3 H+ + Malonyl CoA + 2 NADPH + Tetradecanoate (n-C14:0) => CO2 + CoA + H2O + Hexadecanoate (n-C16:0) + 2 NADP+  (cytosol)

38. Fatty acid synthase  n C181 (FAS181)
   4 H+ + Hexadecanoate (n-C16:0) + Malonyl CoA + 3 NADPH + O2 => CO2 + CoA + 3 H2O + 3 NADP+ + Octadecenoate (n-C18:1)  (cytosol)

39. FAO10
   ATP + 9 CoA + 7 FAD + 8 H2O + 8 NAD+ + Octadecenoate (n-C18:1) => 9 Acetyl-CoA + AMP + 7 FADH2 + 8 H+ + 8 NADH + Diphosphate  (cytosol)

40. Fatty acid synthase  n C180 (FAS180), EC 2.3.1.85
   3 H+ + Hexadecanoate (n-C16:0) + Malonyl CoA + 2 NADPH => CO2 + CoA + H2O + 2 NADP+ + Octadecanoate (n-C18:0)  (cytosol)

41. Fatty acid synthase  n C240   lumped reaction (FAS240_L)
   9 H+ + 3 Malonyl CoA + 6 NADPH + Octadecanoate (n-C18:0) => 3 CO2 + 3 CoA + 3 H2O + 6 NADP+ + Tetracosanoate n C240  (cytosol)

42. Fatty acid synthase  n C260 (FAS260)
   3 H+ + Malonyl CoA + 2 NADPH + Tetracosanoate n C240 => CO2 + CoA + H2O + Hexacosanoate n C260 + 2 NADP+  (cytosol)

43. FAS200
   3 H+ + Malonyl CoA + 2 NADPH + Octadecanoate (n-C18:0) => Arachidic acid + CO2 + CoA + H2O + 2 NADP+  (cytosol)

44. Fatty acid oxidation (n-C16:0) (FAO2)
   ATP + 8 CoA + 7 FAD + 7 H2O + Hexadecanoate (n-C16:0) + 7 NAD+ => 8 Acetyl-CoA + AMP + 7 FADH2 + 7 H+ + 7 NADH + Diphosphate  (cytosol)

45. Fatty acid synthase  n C161 (FAS161)
   4 H+ + Malonyl CoA + 3 NADPH + O2 + Tetradecanoate (n-C14:0) => CO2 + CoA + 3 H2O + Hexadecenoate (n-C16:1) + 3 NADP+  (cytosol)

46. FAO11
   ATP + 8 CoA + 6 FAD + 7 H2O + Hexadecenoate (n-C16:1) + 7 NAD+ => 8 Acetyl-CoA + AMP + 6 FADH2 + 7 H+ + 7 NADH + Diphosphate  (cytosol)

47. Fatty acid oxidation (tetradecanoate) (FAO1)
   ATP + 7 CoA + 6 FAD + 6 H2O + 6 NAD+ + Tetradecanoate (n-C14:0) => 7 Acetyl-CoA + AMP + 6 FADH2 + 6 H+ + 6 NADH + Diphosphate  (cytosol)

48. Long-Chain-Fatty-Acid Coenzyme A Ligase (HMR_0188)
   ATP + CoA + Dodecanoate (n-C12:0) => AMP + Dodecanoyl-CoA (n-C12:0CoA) + Diphosphate  (cytosol)

49. FASm180
   15 H+ + 4 Malonyl CoA + (S)-Methylmalonyl-CoA + 10 NADPH + Octanoate (n-C8:0) => 5 CO2 + 5 CoA + 5 H2O + 10-methylstearic acid + 10 NADP+  (cytosol)

50. TDMS3
   2 H+ + Keto mycolate (1 cyclopropanated rings) + Mycolate (2 cyclopropanated rings) + Trehalose => 2 H2O + Trehalose dimycolate (alpha mycolate + ketomycolate)  (cytosol)

51. TMHAS4
   Trehalose dimycolate (alpha mycolate + methoxymycolate) + Trehalose dimycolate (alpha mycolate + ketomycolate) + Trehalose => 2 H2O + Tetramycolyl hexaarabinoside (tdm2 + tdm3 + tre) (Mtb)  (cytosol)

52. TMHAS2
   Trehalose dimycolate (alpha mycolate + methoxymycolate) + Trehalose dimycolate (alpha mycolate + ketomycolate) + Trehalose => 2 H2O + Tetramycolyl hexaarabinoside (tdm1 + tdm3 + tre) (Mtb)  (cytosol)

53. TDMS2
   2 H+ + Methoxy mycolate (1 cyclopropanated ring) + Mycolate (2 cyclopropanated rings) + Trehalose => 2 H2O + Trehalose dimycolate (alpha mycolate + methoxymycolate)  (cytosol)

54. TMHAS1
   Trehalose dimycolate (alpha mycolate + methoxymycolate) + Trehalose dimycolate (alpha mycolate + methoxymycolate) + Trehalose => 2 H2O + Tetramycolyl hexaarabinoside (tdm1 + tdm2 +tre) (Mtb)  (cytosol)

55. PLIPA1E180, EC 3.1.1.32
   H2O + Phosphatidylethanolamine (dioctadecanoyl, n-C18:0) => 2-Acyl-sn-glycero-3-phosphoethanolamine (n-C18:0) + H+ + Octadecanoate (n-C18:0)  (cytosol)

56. PLCD
   H2O + Phosphatidyl 1D myo inositol => 1,2-Diacyl-sn-glycerol (dihexadecanoyl, n-C16:0) + H+ + 1D-myo-Inositol 1-phosphate  (cytosol)

57. Aldehyde dehydrogenase (pristanal, NAD) (ALDD21)
   H2O + NAD+ + Pristanal c => 2 H+ + NADH + Pristanic acid  (cytosol)

58. Carnitine dimethyl nonanoyl transferase, revsible, peroxisomal (CSNAT2x)
   L-Carnitine + 4,8 dimethylnonanoyl-CoA <=> CoA + 4,8 dimethylnonanoyl carnitine  (peroxisome)

59. Carnitine O-acetyltransferase, endolasmic reticulum (CSNATer), EC 2.3.1.7
   Acetyl-CoA + L-Carnitine <=> O Acetylcarnitine + CoA  (endoplasmic reticulum)

60. Dodecenoyl-Coenzyme A delta isomerase (DCIm)
   Trans-Dodec-2-enoyl-CoA <=> 3-dodecenoyl CoA  (mitochondrion)

61. Fatty-acyl-ACP hydrolase (FA1822ACPH)
   H2O + Linoelaidic acid ACP (all trans) => Acyl carrier protein + H+ + Linoelaidic acid (all trans C18:2)  (cytosol)

62. 2-hydroxyphytanoyl-CoA lyase (HPCLx), EC 4.1.2
   4 H+ + 2-Hydroxyphytanoyl-CoA => Formyl-CoA(4-) + Pristanal c  (peroxisome)

63. Lecithin-cholesterol acyltransferase (LCAT1e)
   Chsterol c + Phosphatidylcholine (homo sapiens) => Lysophosphatidylcholine (homo sapiens) + Cholesterol ester (from FULLR2)  (extracellular space)

64. Lipase, extracellular (LPS2e)
   Diacylglycerol (homo sapiens) + H2O => Rtotal c + H+ + Monoacylglycerol 2 (homo sapiens)  (extracellular space)

65. Lipase, extracellular (LPS3e)
   H2O + Monoacylglycerol 2 (homo sapiens) => R total 2 position + Glycerol + H+  (extracellular space)

66. Malonyl-CoA Decarboxylase, mitochondrial (MCDm), EC 4.1.1.9
   H+ + Malonyl CoA => Acetyl-CoA + CO2  (mitochondrion)

67. Malonyl-CoA Decarboxylase peroxisomal (MCDp), EC 4.1.1.9
   H+ + Malonyl CoA => Acetyl-CoA + CO2  (peroxisome)

68. Peroxisomal acyl-CoA thioesterase (PTE3x)
   H2O + Pristanoyl-CoA; 2,6,10,14-tetramethylpentadecanoyl-CoA => CoA + H+ + Pristanic acid  (peroxisome)

69. Long-chain-fatty-acid-[acyl-carrier-protein] ligase (14:0) (AACPS1_1), EC 6.2.1.20
   Acyl carrier protein + ATP + Tetradecanoate (n-C14:0) => AMP + H+ + Myristoyl-ACP (n-C14:0ACP) + Diphosphate  (chloroplast)

70. Long-chain-fatty-acid-[acyl-carrier-protein] ligase (16:0) (AACPS3_1), EC 6.2.1.20
   Acyl carrier protein + ATP + Hexadecanoate (n-C16:0) => AMP + H+ + Palmitoyl-ACP (n-C16:0ACP) + Diphosphate  (chloroplast)

71. Coniferonic acid:CoA ligase (AMP-forming) (CACOAL)
   ATP + Coniferonic acid (18:4(5Z,9Z,12Z,15Z)) + CoA => AMP + Coniferonyl-coa + H+ + Diphosphate  (cytosol)

72. FAD_20
   CoA + FAD + NAD+ + Nonadecan-1-ol-CoA => Acetyl-CoA + FADH2 + Heptadecanoyl-CoA + NADH  (cytosol)

73. FAD_21
   CoA + FAD + Heptadecanoyl-CoA + NAD+ => Acetyl-CoA + FADH2 + NADH + Pentadecanoyl-CoA  (cytosol)

74. FAD_22
   CoA + FAD + NAD+ + Pentadecanoyl-CoA => Acetyl-CoA + FADH2 + NADH + Tridecanoyl-CoA  (cytosol)

75. FAD_23
   CoA + FAD + NAD+ + Tridecanoyl-CoA => Acetyl-CoA + FADH2 + NADH + Undecanoyl Coenzyme A  (cytosol)

76. FAD_24
   CoA + FAD + NAD+ + Undecanoyl Coenzyme A => Acetyl-CoA + FADH2 + NADH + Nonanoyl-CoA  (cytosol)

77. FAD_25
   CoA + FAD + NAD+ + Nonanoyl-CoA => Acetyl-CoA + FADH2 + Heptanoyl Coenzyme A + NADH  (cytosol)

78. FAD_26
   CoA + FAD + Heptanoyl Coenzyme A + NAD+ => Acetyl-CoA + FADH2 + NADH + Pentanoyl-CoA  (cytosol)

79. FAD_27
   CoA + FAD + NAD+ + Pentanoyl-CoA => Acetyl-CoA + FADH2 + NADH + Propanoyl-CoA  (cytosol)

80. Fatty acid CoA thioesterase  pentanoate (FACOAE50)
   H2O + Pentanoyl-CoA => CoA + H+ + Pentanoate  (cytosol)

81. Fatty acid  CoA ligase  pentanoate (FACOAL50i)
   ATP + CoA + Pentanoate => AMP + Diphosphate + Pentanoyl-CoA  (cytosol)

82. TAM1
   Dodecanoyl-[acp] + O2 + Rubredoxin reduced => Acyl carrier protein + Beta hydroxy dodecanoic acid + Rubredoxin oxidized  (cytosol)

83. ALCDHYD
   NAD+ + Primary alcohol <=> Aldehyde + NADH  (cytosol)

84. 3 hydroxyacyl CoA dehydratase  3 hydroxy  7Z  tetradecenyl CoA (ECOAH27)
   S 3 hydroxy 7Z tetradecenyl CoA <=> H2O + Trans cis tetradeca 2 7 dienoyl CoA  (cytosol)

85. Acyl CoA dehydrogenase  cis tetradec 7 enoyl CoA (ACOAD24f)
   FAD + Tetradecenoyl-CoA (n-C14:1CoA) <=> FADH2 + Trans cis tetradeca 2 7 dienoyl CoA  (cytosol)

86. 3 hydroxyacyl CoA dehydratase  3 hydroxy  5Z  dodedecenyl CoA (ECOAH28)
   S 3 hydroxy 5Z dodedecenyl CoA <=> Trans cis dodedeca 2 5 dienoyl CoA + H2O  (cytosol)

87. Acyl CoA dehydrogenase  cis dodedec 5 enoyl CoA  C121d5 (ACOAD25f)
   Cis dodedec 5 enoyl CoA + FAD <=> Trans cis dodedeca 2 5 dienoyl CoA + FADH2  (cytosol)

88. 3 hydroxyacyl CoA dehydratase  3 hydroxy  7Z  hexadecenyl CoA (ECOAH30)
   S 3 hydroxy 7Z hexadecenyl CoA <=> H2O + Trans cis hexadeca 2 7 dienoyl CoA  (cytosol)

89. Acyl CoA dehydrogenase  cis hexadec 7 enoyl CoA (ACOAD27f)
   FAD + Cis hexadec 7 enoyl CoA <=> FADH2 + Trans cis hexadeca 2 7 dienoyl CoA  (cytosol)

90. 3 hydroxyacyl CoA dehydratase  3 hydroxy  5Z  tetradecenyl CoA (ECOAH31)
   3-hydroxy-(5Z)-dodecenoyl-CoA <=> H2O + Trans cis tetradeca 2 5 dienoyl CoA  (cytosol)

91. Acyl CoA dehydrogenase  cis tetradec 5 enoyl CoA (ACOAD28f)
   FAD + Cis tetradec 5 enoyl CoATetradecenoyl CoA n C141d5CoA <=> FADH2 + Trans cis tetradeca 2 5 dienoyl CoA  (cytosol)

92. 3 hydroxyacyl CoA dehydratase  3 hydroxy  5Z 8Z  tetradec dienyl CoA (ECOAH36)
   S 3 hydroxy 5Z 8Z tetradecedienyl CoA <=> H2O + Trans cis cis tetradec 2 5 8 trienoyl CoA  (cytosol)

93. Acyl CoA dehydrogenase  cis cis tetradec 5 8 dienoyl CoA (ACOAD33f)
   FAD + Cis cis tetradec 5 8 dienoyl CoA <=> FADH2 + Trans cis cis tetradec 2 5 8 trienoyl CoA  (cytosol)

94. Fatty acid CoA ligase  octadecenoate transport via vectoral Co A coupling (FACOAL181d11tpp)
   ATP [cytosol] + CoA [cytosol] + H+ [compartment p] + Vaccenic acid [compartment p] => AMP [cytosol] + H+ [cytosol] + Diphosphate [cytosol] + Vaccenyl coenzyme A [cytosol]

95. Acyl CoA dehydrogenase  vaccenyl CoA (ACOAD22f)
   FAD + Vaccenyl coenzyme A <=> FADH2 + Trans cis octadeca 2 11 dienoyl CoA  (cytosol)

96. 3 hydroxyacyl CoA dehydratase  3 hydroxy  11Z  octadecenyl CoA (ECOAH25)
   3 hydroxy 11Z octadecenyl CoA <=> H2O + Trans cis octadeca 2 11 dienoyl CoA  (cytosol)

97. Palmitoyl Coenzyme A Hydrolase (HMR_0260)
   H2O + Vaccenyl coenzyme A => CoA + H+ + Vaccenic acid  (cytosol)

98. Fatty acid CoA ligase  petroselenic acid transport via vectoral Co A coupling (FACOAL181d6t2pp)
   ATP [cytosol] + CoA [cytosol] + H+ [compartment p] + Petroselaidic acid [compartment p] => AMP [cytosol] + H+ [cytosol] + Diphosphate [cytosol] + Petroselenic coenzyme A [cytosol]

99. Acyl CoA dehydrogenase  petroselenyl CoA (ACOAD29f)
   FAD + Petroselenic coenzyme A <=> FADH2 + Trans cis octadeca 2 6 dienoyl CoA  (cytosol)

100. 3 hydroxyacyl CoA dehydratase  3 hydroxy  6Z  octadecenyl CoA (ECOAH32)
   S 3 hydroxy 6Z octadecenyl CoA <=> H2O + Trans cis octadeca 2 6 dienoyl CoA  (cytosol)

101. Fatty acid  CoA ligase  hexanoate (FACOAL60i)
   ATP + CoA + Hexanoate (n-C6:0) => AMP + Hexanoyl-CoA (n-C6:0CoA) + Diphosphate  (cytosol)

102. Fatty acid  CoA ligase  heptanoate transport via vectoral Co A coupling (FACOAL70t2pp)
   ATP [cytosol] + CoA [cytosol] + H+ [compartment p] + Heptanoate [compartment p] => AMP [cytosol] + H+ [cytosol] + Heptanoyl-COA [cytosol] + Diphosphate [cytosol]

103. Acyl CoA dehydrogenase  heptanoyl CoA (ACOAD10f)
   FAD + Heptanoyl-COA <=> FADH2 + Hep 2 enoyl CoA  (cytosol)

104. 3 hydroxyacyl CoA dehydratase  3 hydroxyheptanoyl CoA (ECOAH14)
   H2O + Hep 2 enoyl CoA <=> 3 Hydroxyheptanoyl CoA  (cytosol)

105. 3 hydroxyacyl CoA dehydrogenase   3 oxoheptaryl CoA (HACD10i)
   3 Hydroxyheptanoyl CoA + NAD+ => 3 oxoheptanoyl CoA + H+ + NADH  (cytosol)

106. Acetyl CoA C acyltransferase  3 oxoheptaryl CoA (KAT10)
   3 oxoheptanoyl CoA + CoA => Acetyl-CoA + Pentanoyl-CoA  (cytosol)

107. Fatty acid CoA thioesterase  heptanoate (FACOAE70)
   H2O + Heptanoyl-COA => CoA + H+ + Heptanoate  (cytosol)

108. Acyl-CoA synthetase (7:0) (FACOAL_70_c)
   ATP + CoA + Heptanoate => AMP + Heptanoyl-COA + Diphosphate  (cytosol)

109. Fatty acid  CoA ligase  nonanoic acid transport via vectoral Co A coupling (FACOAL90t2pp)
   ATP [cytosol] + CoA [cytosol] + H+ [compartment p] + Nonanoate [compartment p] => AMP [cytosol] + H+ [cytosol] + Nonanoyl CoA [cytosol] + Diphosphate [cytosol]

110. Acyl CoA dehydrogenase  nonanoyl CoA (ACOAD11f)
   FAD + Nonanoyl CoA <=> FADH2 + Nona 2 enoyl CoA  (cytosol)

111. 3 hydroxyacyl CoA dehydratase  3 hydroxynonanoyl CoA (ECOAH15)
   H2O + Nona 2 enoyl CoA <=> 3 Hydroxynonanoyl CoA  (cytosol)

112. 3 hydroxyacyl CoA dehydrogenase  3 oxononaryl CoA (HACD11i)
   3 Hydroxynonanoyl CoA + NAD+ => 3 Oxononanoyl CoA + H+ + NADH  (cytosol)

113. Acetyl CoA C acyltransferase  3 oxononaryl CoA (KAT11)
   3 Oxononanoyl CoA + CoA => Acetyl-CoA + Heptanoyl-COA  (cytosol)

114. Fatty acid CoA thioesterase  nonanoate (FACOAE90)
   H2O + Nonanoyl CoA => CoA + H+ + Nonanoate  (cytosol)

115. Fatty acid  CoA ligase  nonanoic acid (FACOAL90i)
   ATP + CoA + Nonanoate => AMP + Nonanoyl CoA + Diphosphate  (cytosol)

116. Fatty acid  CoA ligase  Phenyl hexanoate transport via vectoral Co A coupling (FACOALP60t2pp)
   ATP [cytosol] + CoA [cytosol] + H+ [compartment p] + 6 Phenylhexanoic acid [compartment p] => AMP [cytosol] + H+ [cytosol] + Phenyl Hexanoyl CoA Phe C160CoA [cytosol] + Diphosphate [cytosol]

117. Acyl CoA dehydrogenase  Phenylhexanoyl CoA (ACOAD16f)
   FAD + Phenyl Hexanoyl CoA Phe C160CoA <=> FADH2 + Phenyl hexa 2 enoyl CoA  (cytosol)

118. 3 hydroxyacyl CoA dehydratase  3 hydroxyphenylhexanoyl CoA (ECOAH20)
   H2O + Phenyl hexa 2 enoyl CoA <=> 3 Hydroxyphenylhexanoyl CoA  (cytosol)

119. 3 hydroxyacyl CoA dehydrogenase  3 oxophenyhexanoyl CoA (HACD16i)
   3 Hydroxyphenylhexanoyl CoA + NAD+ => 3 Oxophenylhexanoyl CoA + H+ + NADH  (cytosol)

120. Acetyl CoA C acyltransferase  3 oxophenylhexanoyl CoA (KAT16)
   3 Oxophenylhexanoyl CoA + CoA => Acetyl-CoA + 4 Phenyl butyryl CoA Phe C4CoA  (cytosol)

121. Acyl CoA dehydrogenase  Phenylbutyryl CoA (ACOAD18f)
   FAD + 4 Phenyl butyryl CoA Phe C4CoA <=> FADH2 + 4 Phenyl but 2 enoyl CoA  (cytosol)

122. 3 hydroxyacyl CoA dehydratase  3 hydroxyphenylbutyryl CoA (ECOAH22)
   H2O + 4 Phenyl but 2 enoyl CoA <=> 3 Hydroxyphenylbutanoyl CoA  (cytosol)

123. 3 hydroxyacyl CoA dehydrogenase  3 oxophenybutyryl CoA (HACD18i)
   3 Hydroxyphenylbutanoyl CoA + NAD+ => 3 Oxophenylbutanoyl CoA + H+ + NADH  (cytosol)

124. Acetyl CoA C acyltransferase  3 oxophenylbutyryl CoA (KAT18)
   3 Oxophenylbutanoyl CoA + CoA => Acetyl-CoA + Phenylacetyl-CoA  (cytosol)

125. Fatty acid  CoA ligase  Phenyl octanoate transport via vectoral Co A coupling (FACOALP80t2pp)
   ATP [cytosol] + CoA [cytosol] + H+ [compartment p] + 8 Phenyloctanoic acid [compartment p] => AMP [cytosol] + H+ [cytosol] + Phenyl Octanoyl CoA Phe C80CoA [cytosol] + Diphosphate [cytosol]

126. Acyl CoA dehydrogenase  Phenyloctanoyl CoA (ACOAD14f)
   FAD + Phenyl Octanoyl CoA Phe C80CoA <=> FADH2 + Phenyl octa 2 enoyl CoA  (cytosol)

127. 3 hydroxyacyl CoA dehydratase  3 hydroxyphenyloctanoyl CoA (ECOAH18)
   H2O + Phenyl octa 2 enoyl CoA <=> 3 Hydroxyphenyloctanoyl CoA  (cytosol)

128. 3 hydroxyacyl CoA dehydrogenase  3 oxophenyoctanoyl CoA (HACD14i)
   3 Hydroxyphenyloctanoyl CoA + NAD+ => 3 Oxophenyloctanoyl CoA + H+ + NADH  (cytosol)

129. Acetyl CoA C acyltransferase  3 oxophenyloctanoyl CoA (KAT14)
   3 Oxophenyloctanoyl CoA + CoA => Acetyl-CoA + Phenyl Hexanoyl CoA Phe C160CoA  (cytosol)

130. Fatty acid  CoA ligase  Phenyl nonanoate transport via vectoral Co A coupling (FACOALP90t2pp)
   ATP [cytosol] + CoA [cytosol] + H+ [compartment p] + 9 Phenylnonanoic acid [compartment p] => AMP [cytosol] + H+ [cytosol] + Phenyl nonanoyl CoA Phe C90CoA [cytosol] + Diphosphate [cytosol]

131. Acyl CoA dehydrogenase  Phenylnonanoyl CoA (ACOAD13f)
   FAD + Phenyl nonanoyl CoA Phe C90CoA <=> FADH2 + Phenyl nona 2 enoyl CoA  (cytosol)

132. 3 hydroxyacyl CoA dehydratase  3 hydroxyphenylnonanoyl CoA (ECOAH17)
   H2O + Phenyl nona 2 enoyl CoA <=> 3 Hydroxyphenylnonanoyl CoA  (cytosol)

133. 3 hydroxyacyl CoA dehydrogenase  3 oxophenynonanoyl CoA (HACD13i)
   3 Hydroxyphenylnonanoyl CoA + NAD+ => 3 Oxophenylnonanoyl CoA + H+ + NADH  (cytosol)

134. Acetyl CoA C acyltransferase  3 oxophenylnonanoyl CoA (KAT13)
   3 Oxophenylnonanoyl CoA + CoA => Acetyl-CoA + Phenyl Heptanoyl CoA Phe C70CoA  (cytosol)

135. Acyl CoA dehydrogenase  Phenylheptanoyl CoA (ACOAD15f)
   FAD + Phenyl Heptanoyl CoA Phe C70CoA <=> FADH2 + Phenyl hepta 2 enoyl CoA  (cytosol)

136. 3 hydroxyacyl CoA dehydratase  3 hydroxyphenylheptanoyl CoA (ECOAH19)
   H2O + Phenyl hepta 2 enoyl CoA <=> 3 Hydroxyphenylheptanoyl CoA  (cytosol)

137. 3 hydroxyacyl CoA dehydrogenase  3 oxophenyheptanoyl CoA (HACD15i)
   3 Hydroxyphenylheptanoyl CoA + NAD+ => 3 Oxophenylheptanoyl CoA + H+ + NADH  (cytosol)

138. Acetyl CoA C acyltransferase  3 oxophenylheptanoyl CoA (KAT15)
   3 Oxophenylheptanoyl CoA + CoA => Acetyl-CoA + Phenyl Pentanoyl CoA Phe C50CoA  (cytosol)

139. Acyl CoA dehydrogenase  Phenylpentanoyl CoA (ACOAD17f)
   FAD + Phenyl Pentanoyl CoA Phe C50CoA <=> FADH2 + Phenyl pent 2 enoyl CoA  (cytosol)

140. 3 hydroxyacyl CoA dehydratase  3 hydroxyphenylpentanoyl CoA (ECOAH21)
   H2O + Phenyl pent 2 enoyl CoA <=> 3 Hydroxyphenylpentanoyl CoA  (cytosol)